Pathway: Alanine, aspartate and glutamate metabolism - Shigella boydii Sb227 (serotype 4)
KEGG pathway sbo00250
Organism: Shigella boydii Sb227 (serotype 4) (Prokaryotes > Bacteria > Enterobacteria > Shigella)
Genes are placed on KEGG's reference pathway by orthology. The organism may not use every step.
Class: Metabolism > Amino acid metabolism

GABA (gamma-Aminobutyrate) shunt (module M00027, partly present):
Step 1: L-Glutamate => 4-Aminobutanoate. L-Glutamate <=> 4-Aminobutanoate + CO2 (R00261, EC 4.1.1.15). Catalysed by glutamate decarboxylase: gadB (SBO_1563), gadA (SBO_3516).
Step 2: 4-Aminobutanoate <=> Succinate semialdehyde. 4-Aminobutanoate + 2-Oxoglutarate <=> Succinate semialdehyde + L-Glutamate (R01648, EC 2.6.1.19). Catalysed by 4-aminobutyrate aminotransferase: goaG (SBO_1760).
Step 3: Succinate semialdehyde => Succinate. Succinate semialdehyde + NAD+ + H2O <=> Succinate + NADH + H+ (R00713, EC 1.2.1.16, 1.2.1.24). Catalysed by succinate-semialdehyde dehydrogenase: SBO_1643. Alternatively: Succinate semialdehyde + NADP+ + H2O <=> Succinate + NADPH + H+ (R00714, EC 1.2.1.16). Catalysed by succinate-semialdehyde dehydrogenase: SBO_1643.

Further reactions:
  L-Glutamate <=> Ammonia + 2-Oxoglutarate. L-Glutamate + NADP+ + H2O <=> 2-Oxoglutarate + Ammonia + NADPH + H+ (R00248, EC 1.4.1.13, 1.4.1.4). Catalysed by glutamate dehydrogenase (NADP+): gdhA (SBO_1328); glutamate synthase (NADPH) large chain: gltB (SBO_3170); glutamate synthase (NADPH) small chain: gltD (SBO_3169).
  L-Glutamine + 2-Oxoglutarate => L-Glutamate. 2 L-Glutamate + NADP+ <=> L-Glutamine + 2-Oxoglutarate + NADPH + H+ (R00114, EC 1.4.1.13). Catalysed by glutamate synthase (NADPH) large chain: gltB; glutamate synthase (NADPH) small chain: gltD.
  L-Glutamate => L-Glutamine. ATP + L-Glutamate + Ammonia <=> ADP + Orthophosphate + L-Glutamine (R00253, EC 6.3.1.2). Catalysed by glutamine synthetase: glnA (SBO_3882).
  L-Glutamine => Ammonia + L-Glutamate. L-Glutamine + H2O <=> L-Glutamate + Ammonia (R00256, EC 3.5.1.2, 6.3.5.5). Catalysed by glutaminase: ybaS (SBO_0387); carbamoyl-phosphate synthase large subunit: carB (SBO_0032); carbamoyl-phosphate synthase small subunit: carA (SBO_0031).
  L-Glutamine => Carbamoyl phosphate. 2 ATP + L-Glutamine + HCO3- + H2O <=> 2 ADP + Orthophosphate + L-Glutamate + Carbamoyl phosphate (R00575, EC 6.3.5.5). Catalysed by carbamoyl-phosphate synthase large subunit: carB; carbamoyl-phosphate synthase small subunit: carA.
  2-Oxoglutaramate => 2-Oxoglutarate. 2-Oxoglutaramate + H2O <=> 2-Oxoglutarate + Ammonia (R00269, EC 3.5.1.3). Catalysed by omega-amidase: yafV (SBO_0208).
  L-Glutamine => D-Glucosamine 6-phosphate. L-Glutamine + D-Fructose 6-phosphate <=> L-Glutamate + D-Glucosamine 6-phosphate (R00768, EC 2.6.1.16). Catalysed by glutamine---fructose-6-phosphate transaminase (isomerizing): glmS (SBO_3758).
  L-Glutamine => 5-Phosphoribosylamine. 5-Phosphoribosylamine + Diphosphate + L-Glutamate <=> L-Glutamine + 5-Phospho-alpha-D-ribose 1-diphosphate + H2O (R01072, EC 2.4.2.14). Catalysed by amidophosphoribosyltransferase: purF (SBO_2349).
  (S)-1-Pyrroline-5-carboxylate <=> L-Glutamate. (S)-1-Pyrroline-5-carboxylate + NAD+ + 2 H2O <=> L-Glutamate + NADH + H+ (R00707, EC 1.2.1.88). Catalysed by RHH-type transcriptional regulator, proline utilization regulon repressor / proline dehydrogenase / delta 1-pyrroline-5-carboxylate dehydrogenase: putA (SBO_2043).
  (S)-1-Pyrroline-5-carboxylate <=> L-Glutamate. (S)-1-Pyrroline-5-carboxylate + NADP+ + 2 H2O <=> L-Glutamate + NADPH + H+ (R00708, EC 1.2.1.88). Catalysed by RHH-type transcriptional regulator, proline utilization regulon repressor / proline dehydrogenase / delta 1-pyrroline-5-carboxylate dehydrogenase: putA.
  L-Alanine <=> Pyruvate. L-Alanine + 2-Oxoglutarate <=> Pyruvate + L-Glutamate (R00258, EC 2.6.1.2). Catalysed by alanine-synthesizing transaminase: SBO_2323.
  2-Oxosuccinamate => Oxaloacetate. 2-Oxosuccinamate + H2O <=> Oxaloacetate + Ammonia (R00348, EC 3.5.1.3). Catalysed by omega-amidase: yafV.
  L-Aspartate <=> Oxaloacetate. L-Aspartate + 2-Oxoglutarate <=> Oxaloacetate + L-Glutamate (R00355, EC 2.6.1.1). Catalysed by aspartate aminotransferase: aspC (SBO_2219).
  L-Aspartate => L-Asparagine. ATP + L-Aspartate + Ammonia <=> AMP + Diphosphate + L-Asparagine (R00483, EC 6.3.1.1). Catalysed by aspartate--ammonia ligase: asnA (SBO_3743).
  L-Asparagine => L-Aspartate. L-Asparagine + H2O <=> L-Aspartate + Ammonia (R00485, EC 3.5.1.1). Catalysed by L-asparaginase: ansB (SBO_3033), ansA (SBO_1320); L-asparaginase / beta-aspartyl-peptidase: ybiK (SBO_0718).
  L-Aspartate => Fumarate. L-Aspartate <=> Fumarate + Ammonia (R00490, EC 4.3.1.1). Catalysed by aspartate ammonia-lyase: aspA (SBO_4317).
  L-Aspartate <=> L-Asparagine. ATP + L-Aspartate + L-Glutamine + H2O <=> AMP + Diphosphate + L-Asparagine + L-Glutamate (R00578, EC 6.3.5.4). Catalysed by asparagine synthase (glutamine-hydrolysing): asnB (SBO_0536).
  L-Aspartate => N6-(1,2-Dicarboxyethyl)-AMP. GTP + IMP + L-Aspartate <=> GDP + Orthophosphate + N6-(1,2-Dicarboxyethyl)-AMP (R01135, EC 6.3.4.4). Catalysed by adenylosuccinate synthase: purA (SBO_4279).
  N6-(1,2-Dicarboxyethyl)-AMP => Fumarate. N6-(1,2-Dicarboxyethyl)-AMP <=> Fumarate + AMP (R01083, EC 4.3.2.2). Catalysed by adenylosuccinate lyase: purB (SBO_1908).
  L-Aspartate => N-Carbamoyl-L-aspartate. Carbamoyl phosphate + L-Aspartate <=> Orthophosphate + N-Carbamoyl-L-aspartate (R01397, EC 2.1.3.2). Catalysed by aspartate carbamoyltransferase catalytic subunit: pyrB (SBO_4201); aspartate carbamoyltransferase regulatory subunit: pyrI (SBO_4202).
  L-Aspartate => N-(L-Arginino)succinate. ATP + L-Citrulline + L-Aspartate <=> AMP + Diphosphate + N-(L-Arginino)succinate (R01954, EC 6.3.4.5). Catalysed by argininosuccinate synthase: argG (SBO_3210).
  N-(L-Arginino)succinate => Fumarate. N-(L-Arginino)succinate <=> Fumarate + L-Arginine (R01086, EC 4.3.2.1). Catalysed by argininosuccinate lyase: argH (SBO_3979).

Compounds on the reference map, across all species:
Ammonia; Pyruvate; L-Glutamate; 2-Oxoglutarate; Oxaloacetate; L-Alanine; Succinate; L-Aspartate; L-Glutamine; Fumarate; L-Asparagine; Citrate; Carbamoyl phosphate; Succinate semialdehyde; 4-Aminobutanoate; D-Glucosamine 6-phosphate; D-Aspartate; N-Carbamoyl-L-aspartate; 2-Oxoglutaramate; N-Acetyl-L-aspartate; 2-Oxosuccinamate; 5-Phosphoribosylamine; N-(L-Arginino)succinate; N6-(1,2-Dicarboxyethyl)-AMP; (S)-1-Pyrroline-5-carboxylate; N-Acetylaspartylglutamate; beta-Citryl-L-glutamate; N-Acetylaspartylglutamylglutamate
